One subsystem of AGORA2 Escherichia coli MP021017 4, a genome-scale metabolic model of Escherichia coli MP021017 4, version 2.01: 3 reactions and 2 genes.

1. 6, 7-Dihydropteridine Reductase, EC 1.5.1.34
   6,7-dihydrobiopterin + H+ + NADH -> NAD+ + 5,6,7,8-tetrahydrobiopterin  (cytosol)
   Genes: ECMP0210174_RS03475
   MetaNetX MNXR97436

2. GTP Cyclohydrolase I, EC 3.5.4.16
   GTP + H2O -> 7,8-dihydroneopterin 3-triphosphate(4-) + Formate + H+  (cytosol)
   Genes: 1116060.3.2533_1.peg
   Rhea 17476; KEGG R00424; MetaNetX MNXR100453

3. NADPH:6, 7-Dihydropteridine Oxidoreductase Ec:1.5.1.34
   6,7-dihydrobiopterin + H+ + NADPH -> NADP+ + 5,6,7,8-tetrahydrobiopterin  (cytosol)
   Genes: ECMP0210174_RS03475
   MetaNetX MNXR105334

Subsystem: Tetrahydrobiopterin metabolism